One subsystem of Lactobacillus casei 32G (Tjmoutinho/Lactobacillus), a genome-scale metabolic model of Lacticaseibacillus casei 32G: 7 reactions and 3 genes.
The model file names no subsystems; reactions are grouped by the subsystem or pathway that their identifiers have in BiGG, VMH, KEGG or MetaCyc, so a group may be only a fragment of its pathway.

reaction | equation | compartment | EC | gene rule | PMID
rxn04723 | H2O + NAD + 3-Methylsalicylaldehyde <=> NADH + 2 H+ + 3-Methylsalicylate | cytosol | 1.2.1.- | 1051652_._3_._peg_._121 | -
(2-naphthyl)methanol:NAD+ oxidoreductase | NAD + (2-Naphthyl)methanol <=> NADH + H+ + 2-Naphthaldehyde | cytosol | 1.1.1.1 | 1051652_._3_._peg_._2429 or 1051652_._3_._peg_._875 | -
rxn04737 | H2O + NAD + 2-Naphthaldehyde <=> NADH + 2 H+ + 2-Naphthoic acid | cytosol | 1.2.1.- | 1051652_._3_._peg_._121 | -
salicylaldehyde:NAD+ oxidoreductase | H2O + NAD + Salicylaldehyde <=> NADH + 2 H+ + SALC | cytosol | 1.2.1.-, 1.2.1.65 | 1051652_._3_._peg_._121 | -
1-hydroxymethylnaphthalene:NAD+ oxidoreductase | NAD + 1-Naphthalenemethanol <=> NADH + H+ + 1-Naphthaldehyde | cytosol | 1.1.1.1 | 1051652_._3_._peg_._2429 or 1051652_._3_._peg_._875 | -
rxn04727 | H2O + NAD + 1-Naphthaldehyde <=> NADH + 2 H+ + 1-Naphthoic acid | cytosol | 1.2.1.- | 1051652_._3_._peg_._121 | -
rxn04744 | H2O + NAD + 4-Hydroxymethylsalicylaldehyde <=> NADH + 2 H+ + 4-Hydroxymethylsalicylate | cytosol | 1.2.1.- | 1051652_._3_._peg_._121 | -

Genes: 1051652_._3_._peg_._121, 1051652_._3_._peg_._2429, 1051652_._3_._peg_._875

Subsystem: Naphthalene degradation